One subsystem of GCA_000018045.1 (dienerlab/2026_strain_course), a genome-scale metabolic model of an organism or community that the file does not name: 5 reactions and 9 genes.

reaction | equation | compartment | EC | gene rule | PMID
Benzaldehyde:NAD+ oxidoreductase | H2O + NAD + Benzaldehyde ⇌ 2 H+ + NADH + Benzoate | cytosol | 1.2.1.29 | CP000822_1_1206 or CP000822_1_1231 or CP000822_1_1289 or CP000822_1_2136 or CP000822_1_3338 or CP000822_1_3857 | -
Gentisate aldehyde:NAD+ oxidoreductase | H2O + NAD + Gentisate aldehyde ⇌ 2 H+ + NADH + Gentisate | cytosol | 1.2.1.29 | CP000822_1_1206 or CP000822_1_1231 or CP000822_1_1289 or CP000822_1_2136 or CP000822_1_3338 or CP000822_1_3857 | -
4-Hydroxyphenylacetaldehyde:NAD+ oxidoreductase | H2O + NAD + 4-Hydroxyphenylacetaldehyde ⇌ 2 H+ + NADH + 4-Hydroxyphenylacetate | cytosol | 1.2.1.29 | CP000822_1_1206 or CP000822_1_1231 or CP000822_1_1289 or CP000822_1_2136 or CP000822_1_3338 or CP000822_1_3857 | -
3,4-Dihydroxyphenylacetaldehyde:NAD+ oxidoreductase | H2O + NAD + Protocatechuatealdehyde ⇌ 2 H+ + NADH + Homoprotocatechuate | cytosol | 1.2.1.3 | CP000822_1_1101 or CP000822_1_1206 or CP000822_1_1231 or CP000822_1_1289 or CP000822_1_2136 or CP000822_1_3325 or CP000822_1_3338 or CP000822_1_3857 or CP000822_1_4186 | -
p-cumic aldehyde:NAD+ oxidoreductase | H2O + NAD + Cuminaldehyde ⇌ 2 H+ + NADH + p-Cumate | cytosol | 1.2.1.29 | CP000822_1_1206 or CP000822_1_1231 or CP000822_1_1289 or CP000822_1_2136 or CP000822_1_3338 or CP000822_1_3857 | -

Genes: CP000822_1_1206, CP000822_1_1231, CP000822_1_1289, CP000822_1_2136, CP000822_1_3338, CP000822_1_3857, CP000822_1_1101, CP000822_1_3325, CP000822_1_4186

Subsystem: p-cymene degradation to p-cumate